Generated from BioCyc Pathway/Genome Database (SystemsBioinformatics/pub-data): methylglyoxal degradation I
Organism: Pseudomonas putida KT2440
3 reactions and 3 genes.

- (R)-lactate [CCO-IN] + ubiquinone-8 [CCO-OUT-CCO-IN] -> pyruvate [CCO-IN] + ubiquinol-8 [CCO-OUT-CCO-IN]. DLACTDEHYDROGFAD-RXN-D-LACTATE/UBIQUINONE-8//PYRUVATE/CPD-9956.42. (EC 1.1.5.12), no gene assigned. BIOCYC: DLACTDEHYDROGFAD-RXN
- (R)-S-lactoylglutathione + H2O -> (R)-lactate + glutathione + H+ in the CCO-CYTOSOL. S-(2-Hydroxyacyl)glutathione hydrolase (EC 3.1.2.6), encoded by (PP_4144) or (PP_1617). BIOCYC: GLYOXII-RXN
- methylglyoxal + glutathione -> (R)-S-lactoylglutathione in the CCO-CYTOSOL. (R)-S-Lactoylglutathione methylglyoxal-lyase (isomerizing) (EC 4.4.1.5), encoded by PP_3766. BIOCYC: GLYOXI-RXN

Genes: PP_4144, PP_1617, PP_3766